Model Exported from COBRA Toolbox (pwendering/COMMIT): Reactions with no subsystem (part 6 of 9)
Organism: an organism or community that the file does not name
1816 reactions and 980 genes.

- ATP + Glycerate ⇌ H+ + 3 Phosphoglycerate + ADP in the cytosol. MNXR141891_c, encoded by Soil750|Soil750.peg.981.
- 3 Phosphoglycerate + ATP ⇌ 3-Phospho-D-glyceroyl phosphate + ADP in the cytosol. MNXR141087_c, encoded by Soil750|Soil750.peg.3837 or Soil750|Soil750.peg.4996.
- 3 Phosphoglycerate + NAD+ ⇌ H+ + NADH + 3-Phosphohydroxypyruvate in the cytosol. MNXR132639_c, encoded by Soil750|Soil750.peg.1485 or Soil750|Soil750.peg.7100 or Soil750|Soil750.peg.2673 or Soil750|Soil750.peg.1417 or Soil750|Soil750.peg.795 or Soil750|Soil750.peg.4181 or Soil750|Soil750.peg.7008 or Soil750|Soil750.peg.1733 or Soil750|Soil750.peg.397 or Soil750|Soil750.peg.1077 or Soil750|Soil750.peg.2707 or Soil750|Soil750.peg.1185.
- H+ + L-tartrate ⇌ CO2 + (R)-Glycerate in the cytosol. MNXR104719_c, encoded by Soil750|Soil750.peg.432.
- L-selenocysteine + a reduced unknown electron carrier → 2 H+ + L-Alanine + hydrogen selenide + 2 an oxidized unknown electron carrier in the cytosol. MNXR123878_c, encoded by Soil750|Soil750.peg.3147 or Soil750|Soil750.peg.3673.
- Glycine + 4 an oxidized unknown electron carrier → CO2 + cyanide + 2 a reduced unknown electron carrier in the cytosol. MNXR114981_c, encoded by Soil750|Soil750.peg.21.
- O-Acetyl-L-serine + hydrogen selenide → H+ + Acetate + L-selenocysteine in the cytosol. MNXR95414_c, encoded by Soil750|Soil750.peg.6465 or Soil750|Soil750.peg.583 or Soil750|Soil750.peg.2783 or Soil750|Soil750.peg.6373.
- O-Acetyl-L-serine + L-Homocysteine ⇌ H+ + Acetate + L-Cystathionine in the cytosol. MNXR139782_c, encoded by Soil750|Soil750.peg.6465 or Soil750|Soil750.peg.583 or Soil750|Soil750.peg.2783.
- Acetate + ATP ⇌ Diphosphate + acetyl AMP in the cytosol. MNXR105307_c, encoded by Soil750|Soil750.peg.5433.
- CoA + acetyl AMP ⇌ AMP + Acetyl-CoA in the cytosol. MNXR105304_c, encoded by Soil750|Soil750.peg.5433.
- Acrylate + Acetyl-CoA ⇌ Acetate + acryloyl-CoA in the cytosol. MNXR139372_c, encoded by Soil750|Soil750.peg.1366.
- O Acetyl L homoserine C6H11NO4 + L-selenocysteine ⇌ Acetate + L-selenocystathionine in the cytosol. MNXR95265_c, encoded by Soil750|Soil750.peg.625 or Soil750|Soil750.peg.626.
- H2O + L-selenocystathionine ⇌ 2 Ammonium + 2-Oxobutanoate + L-selenocysteine in the cytosol. MNXR104315_c, encoded by Soil750|Soil750.peg.625 or Soil750|Soil750.peg.626 or Soil750|Soil750.peg.6541.
- L-selenocysteine + O-Succinyl-L-homoserine ⇌ Succinate + L-selenocystathionine in the cytosol. MNXR104634_c, encoded by Soil750|Soil750.peg.625 or Soil750|Soil750.peg.626.
- seleno-L-homocysteine + L-Serine ⇌ H2O + L-selenocystathionine in the cytosol. MNXR104317_c, encoded by Soil750|Soil750.peg.6465 or Soil750|Soil750.peg.583 or Soil750|Soil750.peg.2783.
- Benzylsuccinate + Succinyl-CoA ⇌ Succinate + (R)-benzylsuccinyl-CoA in the cytosol. MNXR96368_c, encoded by Soil750|Soil750.peg.1363.
- coenzyme M + coenzyme B + Fumarate ⇌ CoB-CoM heterodisulfide + Succinate in the cytosol. MNXR113981_c, encoded by Soil750|Soil750.peg.6470.
- Succinate + D-cystathionine ⇌ L-Cysteine + O-Succinyl-L-homoserine in the cytosol. MNXR107552_c, encoded by Soil750|Soil750.peg.625 or Soil750|Soil750.peg.626.
- L-Cysteine + O Acetyl L homoserine C6H11NO4 → H+ + Acetate + L-Cystathionine in the cytosol. MNXR95637_c, encoded by Soil750|Soil750.peg.625 or Soil750|Soil750.peg.7089.
- H2O + L-Cystathionine → Ammonium + Pyruvate + L-Homocysteine in the cytosol. MNXR138161_c, encoded by Soil750|Soil750.peg.625 or Soil750|Soil750.peg.626.
- 2 S-Adenosyl-L-methionine + L-Homocysteine → H+ + S-Adenosyl-L-homocysteine + L-Methionine in the cytosol. MNXR138506_c, encoded by Soil750|Soil750.peg.5402.
- H2O + L-Homocysteine → 2 Ammonium + 2-Oxobutanoate + hydrogen sulfide in the cytosol. MNXR139032_c, encoded by Soil750|Soil750.peg.625 or Soil750|Soil750.peg.626.
- L-Cysteine + O-Succinyl-L-homoserine → H+ + L Cystathionine C7H14N2O4S + Succinate in the cytosol. MNXR104381_c, encoded by Soil750|Soil750.peg.625.
- L Cystathionine C7H14N2O4S + H2O → Ammonium + 2-Oxobutanoate + L-Cysteine in the cytosol. MNXR97014_c, encoded by Soil750|Soil750.peg.626.
- ATP + D-4'-Phosphopantothenate + L-Cysteine → 2 H+ + Diphosphate + AMP + N-((R)-4-Phosphopantothenoyl)-L-cysteine in the cytosol. MNXR103120_c, encoded by Soil750|Soil750.peg.5397.
- H+ + N-((R)-4-Phosphopantothenoyl)-L-cysteine → CO2 + Pantetheine 4'-phosphate in the cytosol. MNXR138714_c, encoded by Soil750|Soil750.peg.5397.
- H+ + ATP + Pantetheine 4'-phosphate → Diphosphate + Dephospho-CoA in the cytosol. MNXR138056_c, encoded by Soil750|Soil750.peg.3861.
- ATP + Dephospho-CoA → H+ + CoA + ADP in the cytosol. MNXR97762_c, encoded by Soil750|Soil750.peg.1595 or Soil750|Soil750.peg.2671.
- ATP + Phosphopantetheine ⇌ Diphosphate + Dephospho-CoA in the cytosol. MNXR141973_c, encoded by Soil750|Soil750.peg.3861.
- H2O + Dephospho-CoA ⇌ AMP + 4'-phosphopantetheine in the cytosol. MNXR138252_c, encoded by Soil750|Soil750.peg.6486.
- H+ + ATP + 4'-phosphopantetheine → Diphosphate + Dephospho-CoA in the cytosol. MNXR95892_c, encoded by Soil750|Soil750.peg.3861.
- H+ + N-((R)-4-Phosphopantothenoyl)-L-cysteine → CO2 + Phosphopantetheine in the cytosol. MNXR141985_c, encoded by Soil750|Soil750.peg.5397 and Soil750|Soil750.peg.5397.
- H+ + N-((R)-4-Phosphopantothenoyl)-L-cysteine → CO2 + 4'-phosphopantetheine in the cytosol. MNXR103098_c, encoded by Soil750|Soil750.peg.5397.
- H2O + L-Cysteine → H+ + Ammonium + Pyruvate + Hydrogen sulfide in the cytosol. MNXR96994_c, encoded by Soil750|Soil750.peg.626.
- O-Succinyl-L-homoserine + Hydrogen sulfide → Homocysteine + Succinate in the cytosol. MNXR104382_c, encoded by Soil750|Soil750.peg.3685.
- O Acetyl L homoserine C6H11NO4 + Hydrogen sulfide → Homocysteine + Acetate in the cytosol. MNXR95631_c, encoded by Soil750|Soil750.peg.3685.
- H2O + L-Cysteine → 2 Ammonium + Pyruvate + hydrogen sulfide in the cytosol. MNXR96994_c, encoded by Soil750|Soil750.peg.2594.
- D-4'-Phosphopantothenate + L-Cysteine + CTP → H+ + Diphosphate + CMP + N-((R)-4-Phosphopantothenoyl)-L-cysteine in the cytosol. MNXR103119_c, encoded by Soil750|Soil750.peg.5397.
- L-Cysteine + Unsulfurated-Sulfur-Acceptors → Sulfurated-Sulfur-Acceptors + L-Alanine in the cytosol. MNXR117647_c, encoded by Soil750|Soil750.peg.3147 or Soil750|Soil750.peg.3673 or Soil750|Soil750.peg.4388 or Soil750|Soil750.peg.4728.
- L-Cysteine + O-Succinyl-L-homoserine → Succinate + D-cystathionine in the cytosol. MNXR107552_c_r, encoded by Soil750|Soil750.peg.625 or Soil750|Soil750.peg.626.
- L Cystathionine C7H14N2O4S + H2O → Ammonium + Pyruvate + L-Homocysteine in the cytosol. MNXR138196_c, encoded by Soil750|Soil750.peg.626.
- Methanethiol CH4S + O-Succinyl-L-homoserine → H+ + Succinate + L-Methionine in the cytosol. MNXR104383_c, encoded by Soil750|Soil750.peg.625.
- H2O + O-Succinyl-L-homoserine → H+ + Ammonium + 2-Oxobutanoate + Succinate in the cytosol. MNXR104384_c, encoded by Soil750|Soil750.peg.625 or Soil750|Soil750.peg.6541 or Soil750|Soil750.peg.7089.
- H+ + NADPH + acryloyl-CoA → NADP+ + Propanoyl-CoA in the cytosol. MNXR102415_c, encoded by Soil750|Soil750.peg.2840.
- CoA + NAD+ + Propanal ⇌ H+ + NADH + Propanoyl-CoA in the cytosol. MNXR101664_c, encoded by Soil750|Soil750.peg.1392.
- Propanoyl-CoA + Phosphate → CoA + Propanoyl phosphate in the cytosol. MNXR102416_c, no gene assigned.
- Propanoyl phosphate + ADP ⇌ Propionate (n-C3:0) + ATP in the cytosol. MNXR95897_c, encoded by Soil750|Soil750.peg.705.
- CoA + Propionate (n-C3:0) + ATP → Diphosphate + AMP + Propanoyl-CoA in the cytosol. MNXR95222_c, encoded by Soil750|Soil750.peg.5433.
- CoA + 3 Oxo 2 methylpropanoate + NAD+ ⇌ NADH + CO2 + Propanoyl-CoA in the cytosol. MNXR101662_c, encoded by Soil750|Soil750.peg.4031 or Soil750|Soil750.peg.1392.
- CoA + ATP + Propionate ⇌ ADP + Propanoyl-CoA + Phosphate in the cytosol. MNXR106752_c, encoded by Soil750|Soil750.peg.5433.
- ATP + Propionate ⇌ Propanoyl phosphate + ADP in the cytosol. MNXR106946_c, encoded by Soil750|Soil750.peg.6207 or Soil750|Soil750.peg.705.
- H+ + NADH + acryloyl-CoA → NAD+ + Propanoyl-CoA in the cytosol. MNXR113527_c, encoded by Soil750|Soil750.peg.5441.
- 3 H2O + 3 NADP+ + hydrogen selenide → 5 H+ + selenite + 3 NADPH in the cytosol. MNXR108282_c, encoded by Soil750|Soil750.peg.5007 or Soil750|Soil750.peg.4920.
- H+ + NADH + 2-Dehydro-D-gluconate → D-Gluconate + NAD+ in the cytosol. MNXR94783_c, encoded by Soil750|Soil750.peg.1417 or Soil750|Soil750.peg.6220.
- D-Gluconate → H2O + 2-Dehydro-3-deoxy-D-gluconate in the cytosol. MNXR139050_c, encoded by Soil750|Soil750.peg.234 or Soil750|Soil750.peg.2931.
- ATP + 2-Dehydro-3-deoxy-D-gluconate → H+ + 2-Dehydro-3-deoxy-D-gluconate 6-phosphate + ADP in the cytosol. MNXR138209_c, encoded by Soil750|Soil750.peg.6360.
- 2-Dehydro-3-deoxy-D-gluconate 6-phosphate → Pyruvate + Glyceraldehyde 3-phosphate in the cytosol. MNXR97897_c, encoded by Soil750|Soil750.peg.1184 or Soil750|Soil750.peg.1534 or Soil750|Soil750.peg.2930.
- β-D-fructose 1,6-bisphosphate ⇌ Glyceraldehyde 3-phosphate + Dihydroxyacetone phosphate in the cytosol. MNXR138345_c, encoded by Soil750|Soil750.peg.1391.
- 2 β-D-fructofuranose 6-phosphate ⇌ Dihydroxyacetone + Glyceraldehyde 3-phosphate in the cytosol. MNXR99075_c, encoded by Soil750|Soil750.peg.7122.
- NAD+ + Glycerol ⇌ H+ + NADH + Dihydroxyacetone in the cytosol. MNXR100326_c, encoded by Soil750|Soil750.peg.2348 or Soil750|Soil750.peg.7081 or Soil750|Soil750.peg.2090.
- H2O + NADP+ + Glyceraldehyde 3-phosphate → 2 H+ + 3-Phospho-D-glycerate + NADPH in the cytosol. MNXR106811_c, encoded by Soil750|Soil750.peg.1188 or Soil750|Soil750.peg.1192 or Soil750|Soil750.peg.1657.
- H2O + Glyceraldehyde 3-phosphate + NAD+ → 2 H+ + NADH + 3-Phospho-D-glycerate in the cytosol. MNXR114174_c, encoded by Soil750|Soil750.peg.1188 or Soil750|Soil750.peg.1192 or Soil750|Soil750.peg.1657.
- Iminoaspartate + Dihydroxyacetone phosphate → 2 H2O + Quinolinate + Phosphate in the cytosol. MNXR103400_c, encoded by Soil750|Soil750.peg.6471.
- 2 H+ + Quinolinate + 5-Phospho-alpha-D-ribose 1-diphosphate → Diphosphate + CO2 + Nicotinate D-ribonucleotide in the cytosol. MNXR101980_c, encoded by Soil750|Soil750.peg.6469.
- Nicotinate D-ribonucleotide + H2O → Nicotinate D-ribonucleoside + Phosphate in the cytosol. MNXR102027_c, encoded by Soil750|Soil750.peg.3210.
- Nicotinate D-ribonucleoside + ATP → H+ + Nicotinate D-ribonucleotide + ADP in the cytosol. MNXR101960_c, encoded by Soil750|Soil750.peg.3210 or Soil750|Soil750.peg.3659.
- H+ + Nicotinate D-ribonucleotide + ATP → Diphosphate + Deamino-NAD+ in the cytosol. MNXR101978_c, encoded by Soil750|Soil750.peg.4470.
- Ammonium + ATP + Deamino-NAD+ → H+ + Diphosphate + AMP + NAD+ in the cytosol. MNXR101897_c, encoded by Soil750|Soil750.peg.6321.
- H2O + ATP + Deamino-NAD+ + L-Glutamine → H+ + Diphosphate + AMP + NAD+ + 2 L-Glutamate in the cytosol. MNXR97678_c, encoded by Soil750|Soil750.peg.6321.
- H2O + Deamino-NAD+ ⇌ AMP + Nicotinate D-ribonucleotide in the cytosol. MNXR97624_c, encoded by Soil750|Soil750.peg.6486.
- Nicotinate D-ribonucleoside + Phosphate ⇌ H+ + Nicotinate + Alpha-D-Ribose 1-phosphate in the cytosol. MNXR102011_c, encoded by Soil750|Soil750.peg.831 or Soil750|Soil750.peg.830 or Soil750|Soil750.peg.31.
- H+ + Nicotinate + 5-Phospho-alpha-D-ribose 1-diphosphate → Diphosphate + Nicotinate D-ribonucleotide in the cytosol. MNXR101910_c, encoded by Soil750|Soil750.peg.3751.
- H2O + Nicotinate + ATP + 5-Phospho-alpha-D-ribose 1-diphosphate → Diphosphate + Nicotinate D-ribonucleotide + ADP + Phosphate in the cytosol. MNXR101909_c, encoded by Soil750|Soil750.peg.3751.
- Alpha-D-Ribose 1-phosphate ⇌ Alpha-D-Ribose 5-phosphate in the cytosol. MNXR103115_c, encoded by Soil750|Soil750.peg.832.
- Alpha-D-Ribose 5-phosphate + ATP ⇌ H+ + AMP + 5-Phospho-alpha-D-ribose 1-diphosphate in the cytosol. MNXR103215_c, encoded by Soil750|Soil750.peg.5009.
- ATP + 5-Phospho-alpha-D-ribose 1-diphosphate → Diphosphate + 1-(5-Phosphoribosyl)-ATP in the cytosol. MNXR96132_c, encoded by Soil750|Soil750.peg.5016.
- 1-(5-Phosphoribosyl)-ATP + H2O → H+ + Diphosphate + 1-(5-Phosphoribosyl)-AMP in the cytosol. MNXR103155_c, encoded by Soil750|Soil750.peg.5011.
- 1-(5-Phosphoribosyl)-AMP + H2O → 1-(5-Phosphoribosyl)-5-[(5-phosphoribosylamino)methylideneamino]imidazole-4-carboxamide in the cytosol. MNXR103154_c, encoded by Soil750|Soil750.peg.5011.
- 1-(5-Phosphoribosyl)-5-[(5-phosphoribosylamino)methylideneamino]imidazole-4-carboxamide → 5-[(5-phospho-1-deoxyribulos-1-ylamino)methylideneamino]-1-(5-phosphoribosyl)imidazole-4-carboxamide in the cytosol. MNXR103169_c, encoded by Soil750|Soil750.peg.2433.
- 5-[(5-phospho-1-deoxyribulos-1-ylamino)methylideneamino]-1-(5-phosphoribosyl)imidazole-4-carboxamide + L-Glutamine → H+ + D-erythro-1-(Imidazol-4-yl)glycerol 3-phosphate + 5-Amino-1-(5-Phospho-D-ribosyl)imidazole-4-carboxamide + L-Glutamate in the cytosol. MNXR100811_c, encoded by Soil750|Soil750.peg.5012 or Soil750|Soil750.peg.5013 or (Soil750|Soil750.peg.5012 and Soil750|Soil750.peg.5013).
- D-erythro-1-(Imidazol-4-yl)glycerol 3-phosphate → 3-(Imidazol-4-yl)-2-oxopropyl phosphate + H2O in the cytosol. MNXR100813_c, encoded by Soil750|Soil750.peg.5014.
- SAICAR ⇌ H+ + 5-Amino-1-(5-Phospho-D-ribosyl)imidazole-4-carboxamide + Fumarate in the cytosol. MNXR95494_c, encoded by Soil750|Soil750.peg.5587.
- H2O + Fumarate ⇌ L-Malate in the cytosol. MNXR99705_c, encoded by Soil750|Soil750.peg.3606 or Soil750|Soil750.peg.4848.
- Ubiquinone-8 + L-Malate → Ubiquinol-8 + Oxaloacetate in the cytosol. MNXR101440_c, encoded by Soil750|Soil750.peg.6710.
- NAD+ + L-Malate → NADH + CO2 + Pyruvate in the cytosol. MNXR101446_c, encoded by Soil750|Soil750.peg.1187.
- NADP+ + L-Malate → CO2 + Pyruvate + NADPH in the cytosol. MNXR101443_c, encoded by Soil750|Soil750.peg.3511 or Soil750|Soil750.peg.4590.
- Menaquinone 8 + L-Malate → Menaquinol 8 + Oxaloacetate in the cytosol. MNXR101441_c, encoded by Soil750|Soil750.peg.6710.
- NAD+ + L-Malate → H+ + NADH + Oxaloacetate in the cytosol. MNXR101439_c, encoded by Soil750|Soil750.peg.1187.
- Adenylosuccinate ⇌ AMP + Fumarate in the cytosol. MNXR140008_c, encoded by Soil750|Soil750.peg.5587.
- FADH2 + Fumarate → H+ + Succinate + FAD in the cytosol. MNXR99636_c, encoded by (Soil750|Soil750.peg.6063 and Soil750|Soil750.peg.6061 and Soil750|Soil750.peg.6062) or Soil750|Soil750.peg.3370 or Soil750|Soil750.peg.3372.
- H2O + Fumarate → (S)-malate in the cytosol. MNXR99705_c_r, encoded by Soil750|Soil750.peg.4848.
- H2O + L-Glutamine + 5-Phospho-alpha-D-ribose 1-diphosphate → Diphosphate + L-Glutamate + 5-Phospho-beta-D-ribosylamine in the cytosol. MNXR100287_c, encoded by Soil750|Soil750.peg.5592.
- Guanine + 5-Phospho-alpha-D-ribose 1-diphosphate → Diphosphate + GMP in the cytosol. MNXR100409_c, encoded by Soil750|Soil750.peg.4710 or Soil750|Soil750.peg.6473.
- GMP + ATP ⇌ GDP + ADP in the cytosol. MNXR100144_c, encoded by Soil750|Soil750.peg.5399 or Soil750|Soil750.peg.54.
- GMP + H2O → Guanosine + Phosphate in the cytosol. MNXR100381_c, encoded by Soil750|Soil750.peg.3210 or Soil750|Soil750.peg.550.
- Guanosine + Phosphate → Guanine + Alpha-D-Ribose 1-phosphate in the cytosol. MNXR103345_c, encoded by Soil750|Soil750.peg.830 or Soil750|Soil750.peg.831.
- H+ + H2O + Guanine → Ammonium + Xanthine in the cytosol. MNXR100464_c, encoded by Soil750|Soil750.peg.5557.
- Xanthine + 5-Phospho-alpha-D-ribose 1-diphosphate → Diphosphate + Xanthosine 5'-phosphate in the cytosol. MNXR138922_c, encoded by Soil750|Soil750.peg.1350 or Soil750|Soil750.peg.6498.
- H2O + ATP + L-Glutamine + Xanthosine 5'-phosphate → 2 H+ + Diphosphate + GMP + AMP + L-Glutamate in the cytosol. MNXR138486_c, encoded by Soil750|Soil750.peg.6382.
- 2 H+ + GMP + NADPH → IMP + 2 Ammonium + NADP+ in the cytosol. MNXR100382_c, encoded by Soil750|Soil750.peg.5206.
- IMP + H2O + NAD+ → H+ + NADH + Xanthosine 5'-phosphate in the cytosol. MNXR138530_c, encoded by Soil750|Soil750.peg.404 or Soil750|Soil750.peg.5206 or Soil750|Soil750.peg.5420.
- H2O + Xanthosine 5'-phosphate → Xanthosine + Phosphate in the cytosol. MNXR138658_c, encoded by Soil750|Soil750.peg.3210 or Soil750|Soil750.peg.550.
- Xanthosine + Phosphate → Xanthine + Alpha-D-Ribose 1-phosphate in the cytosol. MNXR103349_c, encoded by Soil750|Soil750.peg.830 or Soil750|Soil750.peg.831.
- Xanthine + 5-Phospho-alpha-D-ribose 1-diphosphate → Diphosphate + XMP in the cytosol. MNXR105243_c, encoded by Soil750|Soil750.peg.1350.
- H2O + XMP + ATP + L-Glutamine → 3 H+ + Diphosphate + GMP + AMP + L-Glutamate in the cytosol. MNXR100384_c, encoded by Soil750|Soil750.peg.4345 or Soil750|Soil750.peg.6382.
- H2O + XMP → Xanthosine + Phosphate in the cytosol. MNXR102029_c, encoded by Soil750|Soil750.peg.3210.
- H2O + Xanthosine → Xanthine + D-Ribose in the cytosol. MNXR105245_c, encoded by Soil750|Soil750.peg.1717.
- Xanthine + H2O + O2 → Hydrogen peroxide + Urate in the cytosol. MNXR105228_c, encoded by Soil750|Soil750.peg.5568.
- H2O + O2 + Urate → 5 Hydroxyisourate + Hydrogen peroxide in the cytosol. MNXR105144_c, encoded by Soil750|Soil750.peg.5559.
- 5 Hydroxyisourate + H2O → H+ + CO2 + Allantoin in the cytosol. MNXR134600_c, no gene assigned.
- H+ + NADH + O2 + Urate → 5 Hydroxyisourate + H2O + NAD+ in the cytosol. MNXR112934_c, encoded by Soil750|Soil750.peg.4521.
- H2O + Hypoxanthine + O2 ⇌ Xanthine + Hydrogen peroxide in the cytosol. MNXR105229_c, encoded by Soil750|Soil750.peg.5568.
- H+ + 3-methylxanthine + O2 + NADPH ⇌ Xanthine + H2O + NADP+ + Formaldehyde in the cytosol. MNXR111551_c, encoded by Soil750|Soil750.peg.3719.
- Methanol + NAD+ ⇌ H+ + NADH + Formaldehyde in the cytosol. MNXR95708_c, encoded by Soil750|Soil750.peg.1191 or Soil750|Soil750.peg.4275.
- H+ + NADH + O2 + caffeine ⇌ H2O + Formaldehyde + paraxanthine + NAD+ in the cytosol. MNXR111537_c, encoded by Soil750|Soil750.peg.3719.
- H+ + NADH + theophylline + O2 ⇌ 1-methylxanthine + H2O + Formaldehyde + NAD+ in the cytosol. MNXR111558_c, encoded by Soil750|Soil750.peg.3719.
- H+ + theophylline + O2 + NADPH ⇌ 1-methylxanthine + H2O + NADP+ + Formaldehyde in the cytosol. MNXR111559_c, encoded by Soil750|Soil750.peg.3719.
- D-Ribose + ATP → H+ + Alpha-D-Ribose 5-phosphate + ADP in the cytosol. MNXR103431_c, encoded by Soil750|Soil750.peg.1000 or Soil750|Soil750.peg.4900.
- Alpha-D-Ribose 5-phosphate + H2O → D-Ribose + Phosphate in the cytosol. MNXR103410_c, encoded by Soil750|Soil750.peg.1440 or Soil750|Soil750.peg.4554.
- D-Ribose + ATP ⇌ H+ + ADP + ribose 5 phosphate in the cytosol. MNXR106804_c, encoded by Soil750|Soil750.peg.1000 or Soil750|Soil750.peg.2141.
- ATP + ribose 5 phosphate ⇌ H+ + AMP + 5-Phospho-alpha-D-ribose 1-diphosphate in the cytosol. MNXR106802_c, encoded by Soil750|Soil750.peg.5009.
- Hypoxanthine + 5-Phospho-alpha-D-ribose 1-diphosphate → Diphosphate + IMP in the cytosol. MNXR100752_c, encoded by Soil750|Soil750.peg.6473.
- IMP + H2O → Inosine + Phosphate in the cytosol. MNXR102030_c, encoded by Soil750|Soil750.peg.3210.
- Inosine + Phosphate → Hypoxanthine + Alpha-D-Ribose 1-phosphate in the cytosol. MNXR103347_c, encoded by Soil750|Soil750.peg.830 or Soil750|Soil750.peg.831.
- Phosphate + Deoxyinosine ⇌ Hypoxanthine + 2-deoxy-α-D-ribose 1-phosphate in the cytosol. MNXR103348_c, encoded by Soil750|Soil750.peg.830 or Soil750|Soil750.peg.831.
- 2-deoxy-α-D-ribose 1-phosphate → 2-Deoxy-D-ribose 5-phosphate in the cytosol. MNXR103116_c, encoded by Soil750|Soil750.peg.832.
- Deoxyguanosine + Phosphate ⇌ Guanine + 2-deoxy-α-D-ribose 1-phosphate in the cytosol. MNXR103346_c, encoded by Soil750|Soil750.peg.830 or Soil750|Soil750.peg.831.
- Thymidine + Phosphate ⇌ Thymine + 2-deoxy-α-D-ribose 1-phosphate in the cytosol. MNXR104887_c, encoded by Soil750|Soil750.peg.827.
- NADP+ + Dihydrothymine ⇌ H+ + Thymine + NADPH in the cytosol. MNXR97815_c, encoded by Soil750|Soil750.peg.4027.
- Dihydrothymine + NAD+ ⇌ H+ + NADH + Thymine in the cytosol. MNXR105323_c, encoded by Soil750|Soil750.peg.4027 or Soil750|Soil750.peg.4026.
- Alpha-D-Ribose 1-phosphate + Cytosine → Cytidine + Phosphate in the cytosol. MNXR103376_c, encoded by Soil750|Soil750.peg.827.
- H+ + H2O + Cytidine → Ammonium + Uridine in the cytosol. MNXR97039_c, encoded by Soil750|Soil750.peg.4406.
- H2O + Uridine → Uracil + D-Ribose in the cytosol. MNXR105161_c, encoded by Soil750|Soil750.peg.1001 or Soil750|Soil750.peg.1717.
- Uracil + 5-Phospho-alpha-D-ribose 1-diphosphate → Diphosphate + UMP in the cytosol. MNXR105142_c, encoded by Soil750|Soil750.peg.5168 or Soil750|Soil750.peg.5514.
- Undecaprenyl phosphate + UDP-N-acetyl-D-glucosamine ⇌ Undecaprenyl diphospho N acetyl glucosamine + UMP in the cytosol. MNXR95251_c, encoded by Soil750|Soil750.peg.5128.
- Undecaprenyl diphospho N acetyl glucosamine + UDP N acetyl D mannosamine ⇌ UDP + N Acetyl beta D mannosaminyl 1 4 N acetyl D glucosaminyldiphosphoundecaprenol in the cytosol. MNXR109685_c, encoded by Soil750|Soil750.peg.4347 or Soil750|Soil750.peg.5129.
- Undecaprenyl diphospho N acetyl glucosamine + UDP-N-acetyl-alpha-D-mannosamine → H+ + 2 UDP + 2 N Acetyl beta D mannosaminyl 1 4 N acetyl D glucosaminyldiphosphoundecaprenol in the cytosol. MNXR141004_c, encoded by Soil750|Soil750.peg.5129.
- Uridine + DUTP ⇌ H+ + DUDP + UMP in the cytosol. MNXR97823_c, encoded by Soil750|Soil750.peg.2376.
- Cytidine + DUTP ⇌ H+ + CMP + DUDP in the cytosol. MNXR97821_c, encoded by Soil750|Soil750.peg.2376.
- ATP + DUDP → DUTP + ADP in the cytosol. MNXR101938_c, encoded by Soil750|Soil750.peg.754.
- H2O + DUTP → H+ + Diphosphate + DUMP in the cytosol. MNXR97822_c, encoded by Soil750|Soil750.peg.3961.
- DUMP + 5 10 Methylenetetrahydrofolate → DTMP + 7,8-Dihydrofolate in the cytosol. MNXR141921_c, encoded by Soil750|Soil750.peg.540.
- DUMP + ATP → DUDP + ADP in the cytosol. MNXR105160_c, encoded by Soil750|Soil750.peg.6519.
- ATP + UMP → UDP + ADP in the cytosol. MNXR105118_c, encoded by Soil750|Soil750.peg.782.
- H2O + UDPglucose ⇌ UMP + alpha-D-glucopyranose 1-phosphate in the cytosol. MNXR105070_c, encoded by Soil750|Soil750.peg.6486.
- H+ + UTP + alpha-D-glucopyranose 1-phosphate ⇌ Diphosphate + UDPglucose in the cytosol. MNXR140068_c, encoded by Soil750|Soil750.peg.325 or Soil750|Soil750.peg.350 or Soil750|Soil750.peg.5406.
- UDPglucose ⇌ UDPgalactose in the cytosol. MNXR138907_c, encoded by Soil750|Soil750.peg.1809 or Soil750|Soil750.peg.2848 or Soil750|Soil750.peg.324 or Soil750|Soil750.peg.330 or Soil750|Soil750.peg.3805.
- H+ + UTP + Alpha-D-Galactose 1-phosphate ⇌ Diphosphate + UDPgalactose in the cytosol. MNXR138471_c, encoded by Soil750|Soil750.peg.2847.
- H2O + 2 NAD+ + UDPglucose → 3 H+ + 2 NADH + UDP-D-glucuronate in the cytosol. MNXR105063_c, encoded by Soil750|Soil750.peg.3534 or Soil750|Soil750.peg.3798 or Soil750|Soil750.peg.5644.
- UDP-D-glucuronate + L-Tryptophan ⇌ Tryptophanyl-beta-D-glucuronide + UDP in the cytosol. MNXR100233_c, no gene assigned.
- Tryptophanyl-beta-D-glucuronide + H2O → H+ + D-Glucuronate + L-Tryptophan in the cytosol. MNXR100157_c, encoded by Soil750|Soil750.peg.6090.
- D-Glucuronate ⇌ D-Fructuronate in the cytosol. MNXR100468_c, encoded by Soil750|Soil750.peg.1624.
- D-Mannonate + NAD+ ⇌ H+ + NADH + D-Fructuronate in the cytosol. MNXR101389_c, no gene assigned.
- oleandomycin + UDPglucose → H+ + 2 UDP + glucosyl-oleandomycin in the cytosol. MNXR117807_c, encoded by Soil750|Soil750.peg.2537.
- H2O + glucosyl-oleandomycin → oleandomycin + D-glucopyranose in the cytosol. MNXR140279_c, encoded by Soil750|Soil750.peg.6921.
- ATP + D-glucopyranose → H+ + 2 D-Glucose 6-phosphate + ADP in the cytosol. MNXR140070_c, encoded by Soil750|Soil750.peg.1851 or Soil750|Soil750.peg.4733 or Soil750|Soil750.peg.5006 or Soil750|Soil750.peg.5737 or Soil750|Soil750.peg.6832.
- D-Glucose 6-phosphate + NADP+ ⇌ H+ + 6-phospho-D-glucono-1,5-lactone + NADPH in the cytosol. MNXR99907_c, encoded by Soil750|Soil750.peg.6853.
- H2O + 6-phospho-D-glucono-1,5-lactone → H+ + 6-Phospho-D-gluconate in the cytosol. MNXR102539_c, encoded by Soil750|Soil750.peg.4565 or Soil750|Soil750.peg.7197.
- 6-Phospho-D-gluconate → H2O + 2-Dehydro-3-deoxy-D-gluconate 6-phosphate in the cytosol. MNXR97898_c, encoded by Soil750|Soil750.peg.5934.
- 6-Phospho-D-gluconate + NAD+ → NADH + CO2 + D-Ribulose 5-phosphate in the cytosol. MNXR113581_c, encoded by Soil750|Soil750.peg.5449.
- 6-Phospho-D-gluconate + NAD+ ⇌ H+ + NADH + 2-dehydro-6-phospho-D-gluconate in the cytosol. MNXR107282_c, encoded by Soil750|Soil750.peg.6220 or Soil750|Soil750.peg.1417.
- H+ + 2-dehydro-6-phospho-D-gluconate + NAD(P)H → 6-Phospho-D-gluconate + NAD(P)+ in the cytosol. MNXR114898_c, encoded by Soil750|Soil750.peg.6220 or Soil750|Soil750.peg.1417.
- NADP+ + Beta D glucose 6 phosphate C6H11O9P ⇌ H+ + 6-phospho-D-glucono-1,5-lactone + NADPH in the cytosol. MNXR99903_c, encoded by Soil750|Soil750.peg.6853.
- Beta D glucose 6 phosphate C6H11O9P + NAD+ ⇌ H+ + NADH + 6-phospho-D-glucono-1,5-lactone in the cytosol. MNXR114219_c, encoded by Soil750|Soil750.peg.6853.
- D-Glucose 6-phosphate ⇌ Beta D glucose 6 phosphate C6H11O9P in the cytosol. MNXR99909_c, encoded by Soil750|Soil750.peg.370.
- beta D Glucose + ATP ⇌ H+ + Beta D glucose 6 phosphate C6H11O9P + ADP in the cytosol. MNXR107081_c, encoded by Soil750|Soil750.peg.5737 or Soil750|Soil750.peg.5006.
- alpha-D-glucose 6-phosphate ⇌ Beta D glucose 6 phosphate C6H11O9P in the cytosol. MNXR99911_c, encoded by Soil750|Soil750.peg.370 or Soil750|Soil750.peg.1173.
- Beta D glucose 6 phosphate C6H11O9P ⇌ 2 β-D-fructofuranose 6-phosphate in the cytosol. MNXR99910_c, encoded by Soil750|Soil750.peg.370 or Soil750|Soil750.peg.1173.
- ATP + β-D-fructofuranose 6-phosphate → H+ + ADP + β-D-fructose 1,6-bisphosphate in the cytosol. MNXR138698_c, encoded by Soil750|Soil750.peg.1487.
- H2O + β-D-fructose 1,6-bisphosphate → β-D-fructofuranose 6-phosphate + Phosphate in the cytosol. MNXR138109_c, encoded by Soil750|Soil750.peg.968.
- D-Glucose 6-phosphate ⇌ β-D-fructofuranose 6-phosphate in the cytosol. MNXR102535_c, encoded by Soil750|Soil750.peg.1173.
- hexulose 6-phosphate ⇌ 2 β-D-fructofuranose 6-phosphate in the cytosol. MNXR116180_c, encoded by Soil750|Soil750.peg.6275 or Soil750|Soil750.peg.6276.
- Diphosphate + 2 β-D-fructofuranose 6-phosphate ⇌ H+ + Phosphate + 2 β-D-fructose 1,6-bisphosphate in the cytosol. MNXR139083_c, encoded by Soil750|Soil750.peg.1487.
- ATP + 2 D-Fructose ⇌ ADP + 2 β-D-fructofuranose 6-phosphate in the cytosol. MNXR138998_c, encoded by Soil750|Soil750.peg.1242 or Soil750|Soil750.peg.3383.
- alpha-D-glucose 6-phosphate ⇌ 2 β-D-fructofuranose 6-phosphate in the cytosol. MNXR102536_c, encoded by Soil750|Soil750.peg.370 or Soil750|Soil750.peg.1173.
- D-Sorbitol 6-phosphate + NAD+ ⇌ H+ + NADH + 2 β-D-fructofuranose 6-phosphate in the cytosol. MNXR104285_c, encoded by Soil750|Soil750.peg.3870 or Soil750|Soil750.peg.6241 or Soil750|Soil750.peg.2402 or Soil750|Soil750.peg.3109 or Soil750|Soil750.peg.1004 or Soil750|Soil750.peg.531 or Soil750|Soil750.peg.805 or Soil750|Soil750.peg.7081 or Soil750|Soil750.peg.2090 or Soil750|Soil750.peg.3305.
- D-Glucose 6-phosphate + H2O → D-Glucose + Phosphate in the cytosol. MNXR99912_c, encoded by Soil750|Soil750.peg.1440 or Soil750|Soil750.peg.4554.
- Cellobiose + Phosphate ⇌ D-Glucose + D-Glucose 1-phosphate in the cytosol. MNXR96591_c, encoded by Soil750|Soil750.peg.4338.
- ATP + D-Glucose → H+ + D-Glucose 6-phosphate + ADP in the cytosol. MNXR100612_c, encoded by Soil750|Soil750.peg.4889 or Soil750|Soil750.peg.5006 or Soil750|Soil750.peg.5737.
- D-Glucose 1-phosphate ⇌ D-Glucose 6-phosphate in the cytosol. MNXR102548_c, encoded by Soil750|Soil750.peg.6564.
- 6 Phosphosucrose + H2O ⇌ D-Glucose 6-phosphate + D-Fructose in the cytosol. MNXR142010_c, encoded by Soil750|Soil750.peg.3384 or Soil750|Soil750.peg.1227 or Soil750|Soil750.peg.1236 or Soil750|Soil750.peg.1237 or Soil750|Soil750.peg.3380 or Soil750|Soil750.peg.1243 or Soil750|Soil750.peg.1241.
- D-Glucose ⇌ D-Fructose in the cytosol. MNXR138924_c, encoded by Soil750|Soil750.peg.4890.
- 2 D-Fructose + D-glucopyranose → Gluconolactone + D-Sorbitol in the cytosol. MNXR139900_c, encoded by Soil750|Soil750.peg.912 or Soil750|Soil750.peg.966 or Soil750|Soil750.peg.1383 or Soil750|Soil750.peg.1796 or Soil750|Soil750.peg.2307 or Soil750|Soil750.peg.2441 or Soil750|Soil750.peg.2563 or Soil750|Soil750.peg.3603.
- NAD+ + D-glucopyranose ⇌ H+ + NADH + Gluconolactone in the cytosol. MNXR140071_c, encoded by Soil750|Soil750.peg.3870 or Soil750|Soil750.peg.6241 or Soil750|Soil750.peg.2402 or Soil750|Soil750.peg.3109 or Soil750|Soil750.peg.1004 or Soil750|Soil750.peg.2348 or Soil750|Soil750.peg.531 or Soil750|Soil750.peg.3974 or Soil750|Soil750.peg.805 or Soil750|Soil750.peg.7081 or Soil750|Soil750.peg.235 or Soil750|Soil750.peg.6792 or Soil750|Soil750.peg.2090 or Soil750|Soil750.peg.3305.
- D-Sorbitol + NAD+ → H+ + NADH + D-Fructose in the cytosol. MNXR138822_c, encoded by Soil750|Soil750.peg.1175 or Soil750|Soil750.peg.1176 or Soil750|Soil750.peg.1194 or Soil750|Soil750.peg.3324.
- D-glucopyranose ⇌ 2 D-Fructose in the cytosol. MNXR140069_c, encoded by Soil750|Soil750.peg.4890.
- Stachyose + H2O ⇌ Manninotriose + 2 D-Fructose in the cytosol. MNXR139210_c, encoded by Soil750|Soil750.peg.1227 or Soil750|Soil750.peg.3384.
- H2O + Manninotriose ⇌ Melibiose + D-Galactose in the cytosol. MNXR101747_c, encoded by Soil750|Soil750.peg.917 or Soil750|Soil750.peg.6256 or Soil750|Soil750.peg.4495 or Soil750|Soil750.peg.7173 or Soil750|Soil750.peg.2576 or Soil750|Soil750.peg.615 or Soil750|Soil750.peg.3834 or Soil750|Soil750.peg.4088 or Soil750|Soil750.peg.3830 or Soil750|Soil750.peg.6250 or Soil750|Soil750.peg.3832.
- Melibiose + H2O ⇌ D-Galactose + D-Glucose in the cytosol. MNXR97317_c, encoded by Soil750|Soil750.peg.7173 or Soil750|Soil750.peg.4495 or Soil750|Soil750.peg.6256 or Soil750|Soil750.peg.2576 or Soil750|Soil750.peg.917 or Soil750|Soil750.peg.3832 or Soil750|Soil750.peg.3834 or Soil750|Soil750.peg.615 or Soil750|Soil750.peg.6250 or Soil750|Soil750.peg.3830 or Soil750|Soil750.peg.4088.
- ATP + D-Galactose ⇌ H+ + Alpha-D-Galactose 1-phosphate + ADP in the cytosol. MNXR99985_c, encoded by Soil750|Soil750.peg.2849 or Soil750|Soil750.peg.357 or Soil750|Soil750.peg.5130.
- Alpha-D-Galactose 1-phosphate + UDPglucose ⇌ UDP-alpha-D-galactose + alpha-D-glucopyranose 1-phosphate in the cytosol. MNXR140062_c, encoded by Soil750|Soil750.peg.2847.
- H+ + ATP + alpha-D-glucopyranose 1-phosphate → Diphosphate + ADPglucose in the cytosol. MNXR140067_c, encoded by Soil750|Soil750.peg.2178 or Soil750|Soil750.peg.3479.
- ADPglucose → H+ + ADP + Glycogen in the cytosol. MNXR100223_c, encoded by Soil750|Soil750.peg.2180 or Soil750|Soil750.peg.721.
- Phosphate + Glycogen → D-Glucose 1-phosphate in the cytosol. MNXR100214_c, encoded by Soil750|Soil750.peg.2177 or Soil750|Soil750.peg.5891.
- H+ + CTP + D-Glucose 1-phosphate ⇌ Diphosphate + CDP-glucose in the cytosol. MNXR99842_c, encoded by Soil750|Soil750.peg.169.
- H+ + CTP + alpha-D-glucopyranose 1-phosphate ⇌ Diphosphate + CDP-glucose in the cytosol. MNXR139954_c, encoded by Soil750|Soil750.peg.169.
- H+ + UTP + D-Glucose 1-phosphate → Diphosphate + UDPglucose in the cytosol. MNXR100022_c, encoded by Soil750|Soil750.peg.325 or Soil750|Soil750.peg.350 or Soil750|Soil750.peg.5785.
- UDPglucose ⇌ UDP-alpha-D-galactose in the cytosol. MNXR105057_c, encoded by Soil750|Soil750.peg.330 or Soil750|Soil750.peg.2848.
- H+ + ATP + D-Glucose 1-phosphate → Diphosphate + ADPglucose in the cytosol. MNXR100243_c, encoded by Soil750|Soil750.peg.2178 or Soil750|Soil750.peg.2179 or Soil750|Soil750.peg.3479 or Soil750|Soil750.peg.350.
- ADPglucose + glycogenn 1 ⇌ ADP + Glycogen in the cytosol. MNXR135832_c, encoded by Soil750|Soil750.peg.2180.
- Phosphate + Glycogen ⇌ D-Glucose 1-phosphate + glycogenn 1 in the cytosol. MNXR135018_c, encoded by Soil750|Soil750.peg.5891.
- H+ + DTTP + alpha-D-glucopyranose 1-phosphate → Diphosphate + DTDPglucose in the cytosol. MNXR140045_c, encoded by Soil750|Soil750.peg.174 or Soil750|Soil750.peg.4598 or Soil750|Soil750.peg.5785.
- alpha-D-glucopyranose 1-phosphate ⇌ 2 D-Glucose 6-phosphate in the cytosol. MNXR140129_c, encoded by Soil750|Soil750.peg.5132.
- 4 D-Galactose + NAD+ → H+ + NADH + D-galactono-1,4-lactone in the cytosol. MNXR106822_c, encoded by Soil750|Soil750.peg.1004.
- 4 D-Galactose + NADP+ ⇌ H+ + D-galactono-1,4-lactone + NADPH in the cytosol. MNXR106824_c, encoded by Soil750|Soil750.peg.1004.
- H2O + Manninotriose ⇌ 4 D-Galactose + Melibiose in the cytosol. MNXR101747_c, encoded by Soil750|Soil750.peg.4495 or Soil750|Soil750.peg.7173 or Soil750|Soil750.peg.917 or Soil750|Soil750.peg.3832 or Soil750|Soil750.peg.4088 or Soil750|Soil750.peg.615.
- H2O + Melibiose → D-Galactose + D-Glucose in the cytosol. MNXR138470_c, encoded by Soil750|Soil750.peg.1779 or Soil750|Soil750.peg.4495 or Soil750|Soil750.peg.6973 or Soil750|Soil750.peg.7173 or Soil750|Soil750.peg.917.
- D-Glucose ⇌ beta D Glucose in the cytosol. MNXR134274_c, encoded by Soil750|Soil750.peg.1693.
- α-D-glucopyranose ⇌ beta D Glucose in the cytosol. MNXR107082_c, encoded by Soil750|Soil750.peg.906.
- H2O + Isomaltose ⇌ beta D Glucose + D-Glucose in the cytosol. R11791_c, encoded by Soil750|Soil750.peg.4393.
- H2O + Melibiose → D-Galactose + D-glucopyranose in the cytosol. MNXR140007_c, encoded by Soil750|Soil750.peg.917.
- NADP+ + D-glucopyranose → H+ + Gluconolactone + NADPH in the cytosol. MNXR140072_c, encoded by Soil750|Soil750.peg.3870 or Soil750|Soil750.peg.6241 or Soil750|Soil750.peg.2402 or Soil750|Soil750.peg.3109 or Soil750|Soil750.peg.1004 or Soil750|Soil750.peg.2348 or Soil750|Soil750.peg.531 or Soil750|Soil750.peg.3974 or Soil750|Soil750.peg.805 or Soil750|Soil750.peg.7081 or Soil750|Soil750.peg.235 or Soil750|Soil750.peg.6792 or Soil750|Soil750.peg.2090 or Soil750|Soil750.peg.3305.
- O2 + D-Sorbitol → Hydrogen peroxide + α-D-glucopyranose in the cytosol. R11620_c, encoded by Soil750|Soil750.peg.3258.
- 2 Sucrose + H2O ⇌ β-D-fructofuranose + α-D-glucopyranose in the cytosol. MNXR104242_c, encoded by Soil750|Soil750.peg.1227 or Soil750|Soil750.peg.3384.